Pathway: Pyrimidine metabolism - Prosthecochloris sp. SCSIO W1101
KEGG pathway prow00240
Organism: Prosthecochloris sp. SCSIO W1101 (Prokaryotes > Bacteria > Chlorobiota > Prosthecochloris)
Genes are placed on KEGG's reference pathway by orthology. The organism may not use every step.
Class: Metabolism > Nucleotide metabolism

## Pyrimidine ribonucleotide biosynthesis, UMP => UDP/UTP,CDP/CTP (module M00052, complete in this genome)
(1) UMP <=> UDP. ATP + UMP <=> ADP + UDP (R00158, EC 2.7.4.22). Catalysed by uridylate kinase: pyrH (OO006_02590).
(2) UDP <=> UTP. ATP + UDP <=> ADP + UTP (R00156, EC 2.7.4.6). Catalysed by nucleoside-diphosphate kinase: OO006_01730.
(3) UTP => CTP. ATP + UTP + Ammonia <=> ADP + Orthophosphate + CTP (R00571, EC 6.3.4.2). Catalysed by CTP synthase: OO006_00585. Alternatively: ATP + UTP + L-Glutamine + H2O <=> ADP + Orthophosphate + CTP + L-Glutamate (R00573, EC 6.3.4.2). Catalysed by CTP synthase: OO006_00585.
(4) CTP <=> CDP. ATP + CDP <=> ADP + CTP (R00570, EC 2.7.4.6). Catalysed by nucleoside-diphosphate kinase: OO006_01730.

## De novo pyrimidine biosynthesis, glutamine (+ PRPP) => UMP (module M00051, partly present)
(1) L-Glutamine => Carbamoyl phosphate. 2 ATP + L-Glutamine + HCO3- + H2O <=> 2 ADP + Orthophosphate + L-Glutamate + Carbamoyl phosphate (R00575, EC 6.3.5.5). Catalysed by carbamoyl-phosphate synthase large subunit: carB (OO006_09870), carB (OO006_11175); carbamoyl-phosphate synthase small subunit: carA (OO006_01225).
(2) Carbamoyl phosphate => N-Carbamoyl-L-aspartate. Carbamoyl phosphate + L-Aspartate <=> Orthophosphate + N-Carbamoyl-L-aspartate (R01397, EC 2.1.3.2). Catalysed by aspartate carbamoyltransferase catalytic subunit: OO006_03695.
(3) N-Carbamoyl-L-aspartate <=> (S)-Dihydroorotate. (S)-Dihydroorotate + H2O <=> N-Carbamoyl-L-aspartate (R01993, EC 3.5.2.3). Catalysed by dihydroorotase: OO006_06060.
(4) (S)-Dihydroorotate <=> Orotate. (S)-Dihydroorotate + Fumarate <=> Orotate + Succinate (R01867, EC 1.3.98.1). Catalysed by dihydroorotate dehydrogenase (fumarate): OO006_13685. Alternatively: (S)-Dihydroorotate + NAD+ <=> Orotate + H+ + NADH (R01869, EC 1.3.1.14). Catalysed by dihydroorotate dehydrogenase electron transfer subunit: OO006_01935; dihydroorotate dehydrogenase (NAD+) catalytic subunit: OO006_10400.
(5) Orotate + 5-Phospho-alpha-D-ribose 1-diphosphate <=> Orotidine 5'-phosphate. Orotidine 5'-phosphate + Diphosphate <=> Orotate + 5-Phospho-alpha-D-ribose 1-diphosphate (R01870, EC 2.4.2.10). Catalysed by orotate phosphoribosyltransferase: pyrE (OO006_01005).
(6) Orotidine 5'-phosphate => UMP. Orotidine 5'-phosphate <=> UMP + CO2 (R00965, EC 4.1.1.23). Catalysed by orotidine-5'-phosphate decarboxylase: pyrF (OO006_00445).

## Pyrimidine deoxyribonucleotide biosynthesis, UDP => dTTP (module M00938, partly present)
(1) UDP => dUDP. dUDP + Thioredoxin disulfide + H2O <=> Thioredoxin + UDP (R02018, EC 1.17.4.1). Catalysed by ribonucleoside-diphosphate reductase alpha chain: OO006_10545.
(2) dUDP <=> dUTP. ATP + dUDP <=> ADP + dUTP (R02331, EC 2.7.4.6). Catalysed by nucleoside-diphosphate kinase: OO006_01730.
(3) dUTP => dUMP. dUTP + H2O <=> dUMP + Diphosphate (R02100, EC 3.6.1.23). Catalysed by dUTP diphosphatase: dut (OO006_08955).
(4) dUMP => dTMP. 5,10-Methylenetetrahydrofolate + dUMP + NADPH + H+ <=> Tetrahydrofolate + dTMP + NADP+ (R06613, EC 2.1.1.148). Catalysed by thymidylate synthase (FAD): thyX (OO006_02460).
(5) dTMP => dTDP. ATP + dTMP <=> ADP + dTDP (R02094, EC 2.7.4.9). Catalysed by dTMP kinase: tmk (OO006_08405).
(6) dTDP <=> dTTP. ATP + dTDP <=> ADP + dTTP (R02093, EC 2.7.4.6). Catalysed by nucleoside-diphosphate kinase: OO006_01730.

## Deoxyribonucleotide biosynthesis, ADP/GDP/CDP/UDP => dATP/dGTP/dCTP/dUTP (module M00053, partly present)
(1) ADP => dADP. dADP + Thioredoxin disulfide + H2O <=> Thioredoxin + ADP (R02017, EC 1.17.4.1). Catalysed by ribonucleoside-diphosphate reductase alpha chain: OO006_10545.
(2) dADP => dATP. ATP + dADP <=> ADP + dATP (R01137, EC 2.7.4.6). Catalysed by nucleoside-diphosphate kinase: OO006_01730.
(3) New starting compound: GDP => dGDP. dGDP + Thioredoxin disulfide + H2O <=> GDP + Thioredoxin (R02019, EC 1.17.4.1). Catalysed by ribonucleoside-diphosphate reductase alpha chain: OO006_10545.
(4) dGDP => dGTP. ATP + dGDP <=> ADP + dGTP (R01857, EC 2.7.4.6). Catalysed by nucleoside-diphosphate kinase: OO006_01730.
(5) New starting compound: CDP => dCDP. dCDP + Thioredoxin disulfide + H2O <=> Thioredoxin + CDP (R02024, EC 1.17.4.1). Catalysed by ribonucleoside-diphosphate reductase alpha chain: OO006_10545.
(6) dCDP <=> dCTP. ATP + dCDP <=> ADP + dCTP (R02326, EC 2.7.4.6). Catalysed by nucleoside-diphosphate kinase: OO006_01730.
(7) New starting compound: UDP => dUDP. Reaction R02018 (OO006_10545), as in step 1 of module M00938.
(8) dUDP <=> dUTP. Reaction R02331 (OO006_01730), as in step 2 of module M00938.

## Further reactions
  UMP => Uridine. UMP + H2O <=> Uridine + Orthophosphate (R00963, EC 3.1.3.5). Catalysed by 5'/3'-nucleotidase: surE (OO006_02445).
  dUMP => dUDP. ATP + dUMP <=> ADP + dUDP (R02098, EC 2.7.4.9). Catalysed by dTMP kinase: tmk.
  dUMP => Deoxyuridine. dUMP + H2O <=> Deoxyuridine + Orthophosphate (R02102, EC 3.1.3.5). Catalysed by 5'/3'-nucleotidase: surE.
  dTMP => Thymidine. dTMP + H2O <=> Thymidine + Orthophosphate (R01569, EC 3.1.3.5). Catalysed by 5'/3'-nucleotidase: surE.
  dTTP => dTMP. dTTP + H2O <=> dTMP + Diphosphate (R11323, EC 3.6.1.-). Catalysed by nucleoside triphosphate pyrophosphatase: OO006_07750.
  UTP => UMP. UTP + H2O <=> UMP + Diphosphate (R00662, EC 3.6.1.-). Catalysed by nucleoside triphosphate pyrophosphatase: OO006_07750.
  CTP => CMP. CTP + H2O <=> CMP + Diphosphate (R00515, EC 3.6.1.-). Catalysed by nucleoside triphosphate pyrophosphatase: OO006_07750.
  CMP => Cytidine. CMP + H2O <=> Cytidine + Orthophosphate (R00511, EC 3.1.3.5). Catalysed by 5'/3'-nucleotidase: surE.
  CMP <=> CDP. ATP + CMP <=> ADP + CDP (R00512, EC 2.7.4.25). Catalysed by CMP/dCMP kinase: cmk (OO006_02640).
  dCMP => dUMP. dCMP + H2O <=> dUMP + Ammonia (R01663, EC 3.5.4.12). Catalysed by dCMP deaminase: OO006_04850.
  dCMP => Deoxycytidine. dCMP + H2O <=> Deoxycytidine + Orthophosphate (R01664, EC 3.1.3.5). Catalysed by 5'/3'-nucleotidase: surE.
  dCMP <=> dCDP. ATP + dCMP <=> ADP + dCDP (R01665, EC 2.7.4.25). Catalysed by CMP/dCMP kinase: cmk.
  2'-Deoxy-5-hydroxymethylcytidine-5'-diphosphate => 2'-Deoxy-5-hydroxymethylcytidine-5'-triphosphate. 2'-Deoxy-5-hydroxymethylcytidine-5'-diphosphate + ATP <=> 2'-Deoxy-5-hydroxymethylcytidine-5'-triphosphate + ADP (R00139, EC 2.7.4.6). Catalysed by nucleoside-diphosphate kinase: OO006_01730.
  2',3'-Cyclic UMP => 3'-UMP. 2',3'-Cyclic UMP + H2O <=> 3'-UMP (R03538, EC 3.1.4.16). Catalysed by 2',3'-cyclic-nucleotide 2'-phosphodiesterase: OO006_03550.
  3'-UMP => Uridine. 3'-UMP + H2O <=> Uridine + Orthophosphate (R01877, EC 3.1.3.6). Catalysed by 5'/3'-nucleotidase: surE.
  2',3'-Cyclic CMP => 3'-CMP. 2',3'-Cyclic CMP + H2O <=> 3'-CMP (R03929, EC 3.1.4.16). Catalysed by 2',3'-cyclic-nucleotide 2'-phosphodiesterase: OO006_03550.
  3'-CMP => Cytidine. 3'-CMP + H2O <=> Cytidine + Orthophosphate (R02370, EC 3.1.3.6). Catalysed by 5'/3'-nucleotidase: surE.

## Compounds on the reference map, across all species
UDP; DNA; RNA; CMP; CTP; L-Glutamine; UTP; Urea; beta-Alanine; UMP; Uracil; CDP; 5-Phospho-alpha-D-ribose 1-diphosphate; Carbamoyl phosphate; Thymine; Thymidine; 3-Oxopropanoate; dCMP; Orotate; Uridine; (S)-Dihydroorotate; dTDP; dTMP; dUMP; Cytosine; Malonate; 5,6-Dihydrouracil; N-Carbamoyl-L-aspartate; dCTP; dTTP; dUTP; Cytidine; Deoxyuridine; 2-Deoxy-D-ribose 1-phosphate; dCDP; Barbiturate; Deoxycytidine; 3',5'-Cyclic CMP; 3-Hydroxypropanoate; Orotidine 5'-phosphate; Pseudouridine 5'-phosphate; (R)-3-Amino-2-methylpropanoate; dUDP; 3'-UMP; Carbamate; Pseudouridine; Methylmalonate; 2',3'-Cyclic CMP; 2',3'-Cyclic UMP; 5-Methylcytosine; 3-Ureidopropionate; 5-Hydroxymethyldeoxycytidylate; 5-Methylbarbiturate; 3'-CMP; P1,P4-Bis(5'-uridyl) tetraphosphate; 2'-Deoxy-5-hydroxymethylcytidine-5'-diphosphate; 2'-Deoxy-5-hydroxymethylcytidine-5'-triphosphate; 3-Oxo-3-ureidopropanoate; (Z)-3-Ureidoacrylate peracid; (Z)-3-Peroxyaminoacrylate; Aminoacrylate; Ureidoacrylate; 3-Oxo-3-ureidoisobutyrate; (R)-5,6-Dihydrothymine; (R)-3-Ureidoisobutyrate; 3',5'-Cyclic UMP

## Modules complete in this genome
  Pyrimidine ribonucleotide biosynthesis, UMP => UDP/UTP,CDP/CTP (M00052)

## Related pathways
  Pentose phosphate pathway; Arginine biosynthesis; Alanine, aspartate and glutamate metabolism; Valine, leucine and isoleucine degradation; beta-Alanine metabolism
